Organism: Homo sapiens
Category: Metabolic

## Description
A triglyceride (TG, triacylglycerol, TAG, or triacylglyceride) is an ester derived from glycerol and three fatty acids. Triglycerides are the main constituents of body fat in humans and other animals, as well as vegetable fat. They are also present in the blood to enable the bidirectional transference of adipose fat and blood glucose from the liver, and are a major component of human skin oils. (Wikipedia) De novo biosynthesis of triglycerides is also known as the phosphatidic acid pathway, and it is mainly associated with the liver and adipose tissue. All membrane-localized enzymes are coloured dark green in the image. First, dihydroxyacetone phosphate (or glycerone phosphate) from glycolysis is used by the cytosolic enzyme glycerol-3-phosphate dehydrogenase [NAD(+)] to synthesize sn-glycerol 3-phosphate. Second, the mitochondrial outer membrane enzyme glycerol-3-phosphate acyltransferase esterifies an acyl-group to the sn-1 position of sn-glycerol 3-phosphate to form 1-acyl-sn-glycerol 3-phosphate (lysophosphatidic acid or LPA). The next three steps are localized to the endoplasmic reticulum membrane. The enzyme 1-acyl-sn-glycerol-3-phosphate acyltransferase converts LPA into phosphatidic acid (1,2-diacyl-sn-glycerol 3-phosphate) by esterifying an acyl-group to the sn-2 position of the glycerol backbone. Next, magnesium-dependent phosphatidate phosphatase catalyzes the conversion of phosphatidic acid into diacylglycerol. Last, the enzyme diacylglycerol O-acyltransferase synthesizes triacylglycerol from diacylglycerol and a fatty acyl-CoA.

## Steps
1. NADH + Dihydroxyacetone phosphate + Hydrogen Ion => NAD + Glycerol 3-phosphate; enzyme: Glycerol-3-phosphate dehydrogenase [NAD(+)], cytoplasmic (GPD1)
2. Anteisoheneicosanoyl-CoA + Glycerol 3-phosphate => Coenzyme A + LPA(a-21:0/0:0); enzyme: Glycerol-3-phosphate acyltransferase 1, mitochondrial (GPAM)
3. Docosanoyl-CoA + LPA(a-21:0/0:0) => Coenzyme A + PA(a-21:0/22:0); enzyme: 1-acyl-sn-glycerol-3-phosphate acyltransferase alpha (AGPAT1)
4. Water + PA(a-21:0/22:0) => DG(a-21:0/22:0/0:0) + Phosphate; enzyme: Phosphatidate phosphatase LPIN1 (LPIN1)
5. DG(a-21:0/22:0/0:0) + Octanoyl-CoA => Coenzyme A + TG(a-21:0/22:0/8:0); enzyme: Diacylglycerol O-acyltransferase 1 (DGAT1)

## Linked pathways
Glycolysis via Dihydroxyacetone phosphate

## Proteins
Glycerol-3-phosphate acyltransferase 1, mitochondrial (GPAM, Q9HCL2); Glycerol-3-phosphate dehydrogenase [NAD(+)], cytoplasmic (GPD1, P21695); 1-acyl-sn-glycerol-3-phosphate acyltransferase alpha (AGPAT1, Q99943); Diacylglycerol O-acyltransferase 1 (DGAT1, O75907); Phosphatidate phosphatase LPIN1 (LPIN1, Q14693)

## Metabolites
Anteisoheneicosanoyl-CoA; Coenzyme A; DG(a-21:0/22:0/0:0); Dihydroxyacetone phosphate; Docosanoyl-CoA; Glycerol 3-phosphate; Hydrogen Ion; LPA(a-21:0/0:0); NAD; NADH; Octanoyl-CoA; PA(a-21:0/22:0); Phosphate; TG(a-21:0/22:0/8:0); Water

## References
PMID 18238778, PMID 21873652, PMID 16214399, PMID 8944226, PMID 24549054, PMID 7772607, PMID 14702039, PMID 17974005

Pathway: De Novo Triacylglycerol Biosynthesis TG(a-21:0/22:0/8:0) (SMP0038196, PW039100)